Galactose metabolism in an organism or community that the file does not name
Subsystem of SR_LR (itsamit/BovineGut), a genome-scale metabolic model of an organism or community that the file does not name. It holds 31 reactions and 32 genes.
The model file names no subsystems; reactions are grouped by the subsystem or pathway that their identifiers have in BiGG, VMH, KEGG or MetaCyc, so a group may be only a fragment of its pathway.

1. 3 O alpha D Galactosyl 1D myo inositol galactohydrolase (rxn00890_c0sr), EC 3.2.1.22
   Galactinol + H2O <-> L-Inositol + Galactose  (c0sr)
   Genes: fig|6666666.1104745.peg.213

2. Epimelibiose galactohydrolase (rxn00977_c0sr), EC 3.2.1.22
   Epimelibiose + H2O <-> D-Mannose + Galactose  (c0sr)
   Genes: fig|6666666.1104745.peg.213

3. melibiose galactohydrolase (rxn00817_c0sr), EC 3.2.1.22
   Melibiose + H2O <-> D-Glucose + Galactose  (c0sr)
   Genes: fig|6666666.1104745.peg.924 or fig|6666666.1104745.peg.213

4. Galactosylglycerol galactohydrolase (rxn00819_c0sr), EC 3.2.1.22
   Galactosylglycerol + H2O <-> Glycerol + Galactose  (c0sr)
   Genes: fig|6666666.1104745.peg.213

5. ATP:D-galactose 1-phosphotransferase (rxn00808_c0sr), EC 2.7.1.6
   ATP + Galactose <-> ADP + H+ + D-Galactose 1-phosphate  (c0sr)
   Genes: fig|6666666.1104745.peg.921

6. UTP alpha D galactose 1 phosphate uridylyltransferase (rxn00355_c0sr), EC 2.7.7.10
   D-Galactose 1-phosphate + UTP <-> PPi + UDP-galactose  (c0sr)
   Genes: fig|6666666.1104745.peg.620 or fig|6666666.1104745.peg.919

7. UDPglucose 4-epimerase (rxn00214_c0sr), EC 5.1.3.2
   UDP-glucose <-> UDP-galactose  (c0sr)
   Genes: fig|6666666.1104745.peg.185 or fig|6666666.1104745.peg.1821 or fig|6666666.1104745.peg.1264 or fig|6666666.1104745.peg.920 or fig|6666666.1104745.peg.1722 or fig|6666666.1104745.peg.89

8. UDP-D-galactopyranose furanomutase (rxn00358_c0sr), EC 5.4.99.9
   UDP-galactose <-> UDP-D-galacto-1,4-furanose  (c0sr)
   Genes: fig|6666666.1104745.peg.186

9. Melibiitol galactohydrolase (rxn02093_c0sr), EC 3.2.1.22
   Melibiitol + H2O <-> Sorbitol + Galactose  (c0sr)
   Genes: fig|6666666.1104745.peg.213

10. D-Galactose 6-phosphate ketol-isomerase (rxn02318_c0sr), EC 5.3.1.26
   6-Phospho-D-galactose <-> D-Tagatose 6-phosphate  (c0sr)
   Genes: fig|6666666.1104745.peg.1989

11. ATP:D-tagatose-6-phosphate 1-phosphotransferase (rxn02314_c0sr), EC 2.7.1.11, 2.7.1.144, 2.7.1.56
   D-Tagatose 6-phosphate + ATP <-> D-Tagatose 1,6-biphosphate + ADP + H+  (c0sr)
   Genes: ((fig|6666666.1104745.peg.1923) and unknown gene) or fig|6666666.1104745.peg.2114 or fig|6666666.1104745.peg.1964 or fig|6666666.1104745.peg.921

12. D tagatose 1 6 bisphosphate D glyceraldehyde 3 phosphate lyase glycerone phosphate forming (rxn00787_c0sr), EC 4.1.2.40
   D-Tagatose 1,6-biphosphate <-> Glycerone-phosphate + Glyceraldehyde3-phosphate  (c0sr)
   Genes: fig|6666666.1104745.peg.298

13. 2 dehydro 3 deoxy D galactonate 6 phosphate D glyceraldehyde 3 phosphate lyase pyruvate forming (rxn00783_c0sr), EC 4.1.2.21, 4.1.2.55
   2-Dehydro-3-deoxy-D-galactonate 6-phosphate <-> Pyruvate + Glyceraldehyde3-phosphate  (c0sr)
   Genes: fig|6666666.1104745.peg.1994 or fig|6666666.1104745.peg.1171

14. Galactitol-1-phosphate:NAD oxidoreductase (rxn03856_c0sr), EC 1.1.1.-, 1.1.1.251
   NAD + Galactitol 1-phosphate <-> NADH + H+ + D-Tagatose 6-phosphate  (c0sr)
   Genes: fig|6666666.1104745.peg.192 or fig|6666666.1104745.peg.226 or fig|6666666.1104745.peg.226 or fig|6666666.1104745.peg.192

15. a-galactosidase (stachyose) (rxn02596_c0sr), EC 3.2.1.22
   Stachyose + H2O -> Galactose + Melitose  (c0sr)
   Genes: fig|6666666.1104745.peg.924 or fig|6666666.1104745.peg.213

16. Raffinose galactohydrolase (rxn00818_c0sr), EC 3.2.1.22
   Melitose + H2O -> Sucrose + Galactose  (c0sr)
   Genes: fig|6666666.1104745.peg.924 or fig|6666666.1104745.peg.213

17. Raffinose fructohydrolase (rxn01737_c0sr), EC 3.2.1.26
   H2O + Melitose -> D-Fructose + Melibiose  (c0sr)
   Genes: fig|6666666.1104745.peg.216

18. rxn03838 (rxn03838_c0sr), EC 3.2.1.22
   Manninotriose + H2O -> Galactose + Melibiose  (c0sr)
   Genes: fig|6666666.1104745.peg.924 or fig|6666666.1104745.peg.213

19. UTP:D-Tagatose 6-phosphate 1-phosphotransferase (rxn02316_c0lr), EC 2.7.1.11
   UTP + D-Tagatose 6-phosphate <-> D-Tagatose 1,6-biphosphate + UDP + H+  (c0lr)
   Genes: fig|6666666.1104740.peg.1724 or fig|6666666.1104740.peg.1838

20. CTP:D-Tagatose 6-phosphate 1-phosphotransferase (rxn02315_c0lr), EC 2.7.1.11
   CTP + D-Tagatose 6-phosphate <-> H+ + CDP + D-Tagatose 1,6-biphosphate  (c0lr)
   Genes: fig|6666666.1104740.peg.1838 or fig|6666666.1104740.peg.1724

21. ATP:D-tagatose-6-phosphate 1-phosphotransferase (rxn02314_c0lr), EC 2.7.1.11, 2.7.1.144, 2.7.1.56
   ATP + D-Tagatose 6-phosphate <-> ADP + H+ + D-Tagatose 1,6-biphosphate  (c0lr)
   Genes: (unknown gene and (fig|6666666.1104740.peg.1695)) or fig|6666666.1104740.peg.810 or fig|6666666.1104740.peg.1838 or fig|6666666.1104740.peg.1724 or fig|6666666.1104740.peg.1929

22. ITP:D-Tagatose 6-phosphate 1-phosphotransferase (rxn02317_c0lr), EC 2.7.1.11
   ITP + D-Tagatose 6-phosphate <-> H+ + IDP + D-Tagatose 1,6-biphosphate  (c0lr)
   Genes: fig|6666666.1104740.peg.1724 or fig|6666666.1104740.peg.1838

23. UDPglucose 4-epimerase (rxn00214_c0lr), EC 5.1.3.2
   UDP-glucose <-> UDP-galactose  (c0lr)
   Genes: fig|6666666.1104740.peg.4

24. UDP-D-galactopyranose furanomutase (rxn00358_c0lr), EC 5.4.99.9
   UDP-galactose <-> UDP-D-galacto-1,4-furanose  (c0lr)
   Genes: fig|6666666.1104740.peg.1376

25. UTP alpha D galactose 1 phosphate uridylyltransferase (rxn00355_c0lr), EC 2.7.7.10
   D-Galactose 1-phosphate + UTP <-> PPi + UDP-galactose  (c0lr)
   Genes: fig|6666666.1104740.peg.1930

26. a-galactosidase (stachyose) (rxn02596_c0lr), EC 3.2.1.22
   Stachyose + H2O -> Galactose + Melitose  (c0lr)
   Genes: fig|6666666.1104740.peg.786

27. melibiose galactohydrolase (rxn00817_c0lr), EC 3.2.1.22
   Melibiose + H2O <-> D-Glucose + Galactose  (c0lr)
   Genes: fig|6666666.1104740.peg.786

28. ATP:D-galactose 1-phosphotransferase (rxn00808_c0lr), EC 2.7.1.6
   ATP + Galactose <-> ADP + H+ + D-Galactose 1-phosphate  (c0lr)
   Genes: fig|6666666.1104740.peg.1929

29. Raffinose galactohydrolase (rxn00818_c0lr), EC 3.2.1.22
   Melitose + H2O -> Sucrose + Galactose  (c0lr)
   Genes: fig|6666666.1104740.peg.786

30. sucrose glucohydrolase (rxn00575_c0lr), EC 3.2.1.10, 3.2.1.20, 3.2.1.48
   H2O + Sucrose -> D-Glucose + D-Fructose  (c0lr)
   Genes: fig|6666666.1104740.peg.168

31. rxn03838 (rxn03838_c0lr), EC 3.2.1.22
   Manninotriose + H2O -> Galactose + Melibiose  (c0lr)
   Genes: fig|6666666.1104740.peg.786